One subsystem of SRR9220670.asm1 (Gibbons-Lab/2021_microbiome_course_data), a genome-scale metabolic model of an organism or community that the file does not name: 8 reactions and 2 genes.
The model file names no subsystems; reactions are grouped by the subsystem or pathway that their identifiers have in BiGG, VMH, KEGG or MetaCyc, so a group may be only a fragment of its pathway.

1. HMEDS
   2-C-methyl-D-erythritol 2,4-cyclodiphosphate + 2 Reduced ferredoxin => 2 Oxidized ferredoxin + H2O + Hmbpp c  (cytosol)
   Genes: k141_29_26

2. HMEDR
   2 H+ + Hmbpp c + NADH => H2O + Isopentenyl diphosphate + NAD+  (cytosol)

3. DCPDPS
   Farnesyl diphosphate + 7 Isopentenyl diphosphate => (E,E,E,E,E,E,E,Z,Z) Decaprenyl diphosphate + 7 Diphosphate  (cytosol)

4. UDPDPS2
   (E,E,E,E,E,E,E,Z,Z) Decaprenyl diphosphate + Isopentenyl diphosphate + H+ => Diphosphate + Undecaprenyl diphosphate  (cytosol)
   Genes: k141_29_22

5. Decaprenyl synthase, EC 2.5.1.91
   Farnesyl diphosphate + 7 Isopentenyl diphosphate => All trans Decaprenyl diphosphate + 7 Diphosphate  (cytosol)
   Genes: k141_29_22

6. Undecaprenyl-diphosphate synthase
   All trans Decaprenyl diphosphate + Isopentenyl diphosphate + H+ => Diphosphate + Undecaprenyl diphosphate  (cytosol)
   Genes: k141_29_22

7. IPDPUDCT
   Geranylgeranyl diphosphate + 7 Isopentenyl diphosphate + H+ => 7 Diphosphate + Undecaprenyl diphosphate  (cytosol)
   Genes: k141_29_22

8. 2C-methyl-D-erythritol 2,4 cyclodiphosphate dehydratase
   2-C-methyl-D-erythritol 2,4-cyclodiphosphate + H+ => 1-hydroxy-2-methyl-2-(E)-butenyl 4-diphosphate + H2O  (cytosol)
   Genes: k141_29_26

Subsystem: Polyprenyl Metabolism